Pyruvate metabolism in Escherichia coli (genome 562.60446)
Subsystem of BiGGr 562_60446, a genome-scale metabolic model of Escherichia coli (genome 562.60446). It holds 9 reactions and 34 genes.
The model file names no subsystems; reactions are grouped by the subsystem or pathway that their identifiers have in BiGG, VMH, KEGG or MetaCyc, so a group may be only a fragment of its pathway.

reaction | equation | compartment | EC | gene rule | PMID
acetate kinase | acetate + ATP(4-) <=> acetyl phosphate(2-) + ADP(3-) | cytosol | 2.7.2.1, 2.7.2.15 | IAJMOOJM_04209 or IAJMOOJM_00272 or IAJMOOJM_03423 | -
phosphotransacetylase | acetyl-CoA(4-) + hydrogenphosphate <=> acetyl phosphate(2-) + coenzyme A(4-) | cytosol | 2.3.1.8 | IAJMOOJM_04208 or IAJMOOJM_04070 | -
acetaldehyde dehydrogenase (acetylating) | acetaldehyde + coenzyme A(4-) + NAD(1-) <=> acetyl-CoA(4-) + hydron + NADH(2-) | cytosol | 1.2.1.10 | IAJMOOJM_01746 or IAJMOOJM_00801 | -
alcohol dehydrogenase (ethanol) | ethanol + NAD(1-) <=> acetaldehyde + hydron + NADH(2-) | cytosol | 1.1.1.1, 1.1.1.71 | IAJMOOJM_00801 or IAJMOOJM_00614 | -
oxaloacetate decarboxylase | hydron + oxaloacetate(2-) => carbon dioxide + pyruvate | cytosol | 1.1.1.38, 1.1.1.40, 4.1.1.3 | IAJMOOJM_00271 | -
pyruvate formate lyase | coenzyme A(4-) + pyruvate => acetyl-CoA(4-) + formate | cytosol | 2.3.1.54 | (IAJMOOJM_01162 and IAJMOOJM_01161) or (IAJMOOJM_01162 and IAJMOOJM_03424) or (IAJMOOJM_02514 and IAJMOOJM_02513) or (IAJMOOJM_01162 and IAJMOOJM_01161 and IAJMOOJM_03944) | -
Formate-hydrogen lyase | formate + hydron => carbon dioxide + dihydrogen | cytosol | - | (IAJMOOJM_02374 and IAJMOOJM_04038 and IAJMOOJM_04040 and IAJMOOJM_04042 and IAJMOOJM_04045 and IAJMOOJM_04044 and IAJMOOJM_04041 and IAJMOOJM_04037 and IAJMOOJM_04039 and IAJMOOJM_04043 and IAJMOOJM_04046) or (IAJMOOJM_02374 and IAJMOOJM_03832 and IAJMOOJM_03831 and IAJMOOJM_03830 and IAJMOOJM_03834 and IAJMOOJM_03833 and IAJMOOJM_03835) | - Closed in the default model.
D-lactate dehydrogenase | (R)-lactate + NAD(1-) <=> hydron + NADH(2-) + pyruvate | cytosol | 1.1.1.28 | IAJMOOJM_00688 | -
acetyl-CoA synthetase | acetate + ATP(4-) + coenzyme A(4-) => acetyl-CoA(4-) + adenosine 5'-monophosphate(2-) + diphosphate(3-) | cytosol | 6.2.1.1 | IAJMOOJM_02386 | -